Lysine biosynthesis in an organism or community that the file does not name
Subsystem of SRR9274701.asm1 (Gibbons-Lab/2021_microbiome_course_data), a genome-scale metabolic model of an organism or community that the file does not name. It holds 3 reactions and 3 genes.
The model file names no subsystems; reactions are grouped by the subsystem or pathway that their identifiers have in BiGG, VMH, KEGG or MetaCyc, so a group may be only a fragment of its pathway.

reaction | equation | compartment | EC | gene rule | PMID
E N-acetyl-L,L-diaminopimelate aminotransferase | L-Glutamate + N-Acetyl-L-2-amino-6-oxopimelate <-> 2-Oxoglutarate + N6-Acetyl-LL-2,6-diaminoheptanedioate | cytosol | 2.6.1.- | k141_22_103 | -
N-acetyl-L,L-diaminopimelate deacetylase | H2O + N6-Acetyl-LL-2,6-diaminoheptanedioate <-> LL-2,6-Diaminoheptanedioate + Acetate | cytosol | 3.5.1.47 | k141_1_15 | -
Dihydrodipicolinate reductase (NADH) reversible | 2,3-Dihydrodipicolinate + H+ + Nicotinamide adenine dinucleotide - reduced -> Nicotinamide adenine dinucleotide + 2,3,4,5-Tetrahydrodipicolinate | cytosol | 1.3.1.26 | k141_62_16 | -